Selenocompound metabolism in Gardnerella vaginalis
Subsystem of 2702.178 (emmamglass/bacterialvaginosis_interactions), a genome-scale metabolic model of Gardnerella vaginalis. It holds 4 reactions and 13 genes.
The model file names no subsystems; reactions are grouped by the subsystem or pathway that their identifiers have in BiGG, VMH, KEGG or MetaCyc, so a group may be only a fragment of its pathway.
Identifiers like tvo:TVG1183005 are KEGG genes, often of other species, which seem to stand in for this genome's matching genes.

1. Hydrogen selenide:NADP+ oxidoreductase (rxn32752_c), EC 1.8.1.-, 1.8.1.9
   Selenite + 3 NADPH + 4 H+ ⇌ Selenide + 3 H2O + 3 NADP  (cytosol)
   Genes: tvo:TVG1183005 or nou:Natoc_1353 or gvg:HMPREF0421_20118 or tsm:ASU32_13775 or cmr:Cycma_1744

2. methaneselenol:NADP+ oxidoreductase (rxn16213_c), EC 1.8.1.9
   Methylselenic acid + 2 NADPH + 3 H+ ⇌ Methaneselenol + 2 H2O + 2 NADP  (cytosol)
   Genes: tvo:TVG1183005 or nou:Natoc_1353 or gvg:HMPREF0421_20118 or tsm:ASU32_13775 or cmr:Cycma_1744

3. ATP:selenate adenylyltransferase (rxn23129_c), EC 2.7.7.4
   Selenate + ATP ⇌ PPi + Adenylylselenate  (cytosol)
   Genes: azt:TSH58p_03810 or rpe:RPE_1761 or pmob:HG718_01310 or gak:X907_0578 or abq:ABAZ39_06030 or rpd:RPD_1153

4. 5-methyltetrahydropteroyltri-L-glutamate:L-selenohomocysteine Se-methyltransferase (rxn16206_c), EC 2.1.1.13, 2.1.1.14
   5-Methyltetrahydropteroyltri-L-glutamate + Selenohomocysteine ⇌ Tetrahydropteroyltri-L-glutamate + Selenomethionine  (cytosol)
   Genes: daa:AKL17_2636 or gvh:HMPREF9231_0819

Genes: tvo:TVG1183005, nou:Natoc_1353, gvg:HMPREF0421_20118, tsm:ASU32_13775, cmr:Cycma_1744, azt:TSH58p_03810, rpe:RPE_1761, pmob:HG718_01310, gak:X907_0578, abq:ABAZ39_06030, rpd:RPD_1153, daa:AKL17_2636, gvh:HMPREF9231_0819